One subsystem of gapfilled_cpd00087_c0 (C-CoMP-STC/GEM-mit1002), a genome-scale metabolic model of an organism or community that the file does not name: 7 reactions and 6 genes.
The model file names no subsystems; reactions are grouped by the subsystem or pathway that their identifiers have in BiGG, VMH, KEGG or MetaCyc, so a group may be only a fragment of its pathway.

reaction | equation | compartment | EC | gene rule | PMID
UDP-N-acetylmuramoyl-L-alanyl-D-glutamyl-L-lysine:alanyl-D-alanine | ATP + Ala-Ala + UDP-N-acetylmuramoyl-L-alanyl-gamma-D-glutamyl-L-lysine → ADP + Phosphate + H+ + UDPMurAc(oyl-L-Ala-D-gamma-Glu-L-Lys-D-Ala-D-Ala) | cytosol | 6.3.2.10 | 2926 | -
UDPMurAc(oyl-L-Ala-D-gamma-Glu-L-Lys-D-Ala-D-Ala):undecaprenyl-phosphate phospho-N-acetylmuramoyl-pentapeptide-transferase | Undecaprenylphosphate + UDPMurAc(oyl-L-Ala-D-gamma-Glu-L-Lys-D-Ala-D-Ala) ⇌ UMP + MurAc(oyl-L-Ala-D-gamma-Glu-L-Lys-D-Ala-D-Ala)-diphospho- undecaprenol | cytosol | 2.7.8.13 | 2925 | -
UDP-N-acetylmuramoyl-L-alanyl-gamma-D-glutamyl-meso-2,6-diaminopimeloyl-D-alanyl-D-alanine:undecaprenyl-phosphate phospho-N-acetylmuramoyl-pentapeptide-transferase | Undecaprenylphosphate + UDP-N-acetylmuramoyl-L-alanyl-D-glutamyl-6-carboxy-L-lysyl-D-alanyl- D-alanine ⇌ UMP + Undecaprenyl-diphospho-N-acetylmuramoyl-L-alanyl-D-glutamyl-meso-2-6-diaminopimeloyl-D-alanyl-D-alanine | cytosol | 2.7.8.13 | 2925 | -
UDP-N-acetyl-D-glucosamine:undecaprenyl-diphospho-N-acetylmuramoyl-L-alanyl-gamma-D-glutamyl-meso-2,6-diaminopimeloyl-D-alanyl-D-alanine 4-beta-N-acetylglucosaminlytransferase | UDP-N-acetylglucosamine + Undecaprenyl-diphospho-N-acetylmuramoyl-L-alanyl-D-glutamyl-meso-2-6-diaminopimeloyl-D-alanyl-D-alanine ⇌ UDP + Undecaprenyl-diphospho-N-acetylmuramoyl--N-acetylglucosamine-L-ala-D-glu-meso-2-6-diaminopimeloyl-D-ala-D-ala | cytosol | 2.4.1.227 | 2922 | -
UDP-N-acetyl-D-glucosamine:N-acetyl-alpha-D-muramyl(oyl-L-Ala-gamma-D-Glu-L-Lys-D-Ala-D-Ala)-diphosphoundecaprenol 4-beta-N-acetylglucosaminlytransferase | UDP-N-acetylglucosamine + MurAc(oyl-L-Ala-D-gamma-Glu-L-Lys-D-Ala-D-Ala)-diphospho- undecaprenol ⇌ UDP + Undecaprenyl-diphospho-N-acetylmuramoyl-(N-acetylglucosamine)-L-alanyl-gamma-D-glutamyl-L-lysyl-D-alanyl-D-alanine | cytosol | 2.4.1.227 | 2922 | -
Undecaprenyl-diphospho-N-acetylmuramoyl-(N-acetylglucosamine)-L-alanyl-gamma-D-glutamyl-L-lysyl-D-alanyl-D-alanine:ammonia ligase (ADP-forming) | ATP + NH3 + Undecaprenyl-diphospho-N-acetylmuramoyl-(N-acetylglucosamine)-L-alanyl-gamma-D-glutamyl-L-lysyl-D-alanyl-D-alanine → ADP + Phosphate + H+ + Undecaprenyl-diphospho-N-acetylmuramoyl-(N-acetylglucosamine)-L-alanyl-D-isoglutaminyl-L-lysyl-D-alanyl-D-alanine | cytosol | 6.3.5.- | 3079 | -
Undecaprenyl-diphosphate phosphohydrolase | H2O + Bactoprenyl diphosphate → Phosphate + 2 H+ + Undecaprenylphosphate | cytosol | 3.6.1.27 | 2357 or 722 | -

Subsystem: Peptidoglycan biosynthesis